One subsystem of Agrobacterium tumefaciens str. C58 SEED model (migp11/consistency-analysis), a genome-scale metabolic model of Agrobacterium fabrum str. C58: 16 reactions and 19 genes.

1. (S)-malate:NAD+ oxidoreductase, EC 1.1.1.37
   NAD + 2-Hydroxybutanedioic acid ⇌ NADH + Oxaloacetate + H+  (cytosol)
   Genes: peg.1801

2. Citrate oxaloacetate-lyase ((pro-3S)-CH2COO- -> acetyl-CoA), EC 2.3.3.1
   H2O + Acetyl-CoA + Oxaloacetate → CoA + H+ + Citrate  (cytosol)
   Genes: (peg.1733) or (peg.4789)

3. citrate hydro-lyase, EC 4.2.1.3
   Citrate ⇌ Isocitrate  (cytosol)
   Genes: peg.1915 and peg.4497

4. Isocitrate:NADP+ oxidoreductase (decarboxylating), EC 1.1.1.42
   NADP + Isocitrate ⇌ NADPH + H+ + Oxalosuccinate  (cytosol)
   Genes: peg.229

5. Oxalosuccinate:NADP+ oxidoreductase (decarboxylating), EC 1.1.1.42
   H+ + Oxalosuccinate → CO2 + 2-Oxoglutarate  (cytosol)
   Genes: peg.229

6. 2-Oxoglutarate:Thiamin diphosphate 2-oxidoreductase(decarboxylating, EC 1.2.4.2
   2-Oxoglutarate + TPP + H+ → CO2 + 3-Carboxy-1-hydroxypropyl-ThPP  (cytosol)
   Genes: peg.1798

7. 3-Carboxy-1-hydroxypropyl-ThPP:lipoamde, EC 1.2.4.2
   Enzyme N6-(lipoyl)lysine + 3-Carboxy-1-hydroxypropyl-ThPP ⇌ TPP + [Dihydrolipoyllysine-residue_succinyltransferase] S-succinyldihydrolipoyllysine_C12H20NO4S2  (cytosol)
   Genes: peg.1798

8. succinyl-CoA:enzyme N6-(dihydrolipoyl)lysine S-succinyltransferase, EC 2.3.1.61
   Succinyl-CoA + Enzyme N6-(dihydrolipoyl)lysine ⇌ CoA + [Dihydrolipoyllysine-residue_succinyltransferase] S-succinyldihydrolipoyllysine_C12H20NO4S2  (cytosol)
   Genes: peg.1797

9. isocitrate hydro-lyase, EC 4.2.1.3
   Isocitrate ⇌ H2O + cis-Aconitate  (cytosol)
   Genes: (peg.1915) or (peg.4497)

10. citrate hydro-lyase, EC 4.2.1.3
   Citrate ⇌ H2O + cis-Aconitate  (cytosol)
   Genes: (peg.1915) or (peg.4497)

11. Citrate oxaloacetate-lyase ((pro-3S)-CH2COO- -->acetate), EC 4.1.3.6
   Citrate ⇌ Acetate + Oxaloacetate  (cytosol)
   Genes: peg.2077

12. (S)-Malate:(acceptor) oxidoreductase, EC 1.1.99.16
   FAD + 2-Hydroxybutanedioic acid ⇌ Oxaloacetate + FADH2  (cytosol)
   Genes: peg.1174

13. (S)-Malate hydro-lyase, EC 4.2.1.2
   2-Hydroxybutanedioic acid ⇌ H2O + Fumarate  (cytosol)
   Genes: peg.2665

14. Succinate:(acceptor) oxidoreductase, EC 1.3.99.1
   FAD + Succinate ⇌ Fumarate + FADH2  (cytosol)
   Genes: peg.1804 and peg.1805 and peg.1806 and peg.1875

15. Succinate:CoA ligase (ADP-forming), EC 6.2.1.5
   ATP + CoA + Succinate ⇌ ADP + Phosphate + Succinyl-CoA  (cytosol)
   Genes: peg.1799 and peg.1800

16. Dihydrolipoamide:NAD+ oxidoreductase, EC 1.8.1.4
   NAD + Enzyme N6-(dihydrolipoyl)lysine ⇌ NADH + H+ + Enzyme N6-(lipoyl)lysine  (cytosol)
   Genes: (peg.1794) or (peg.1841)

Subsystem: TCA Cycle